One subsystem of Achromobacter xylosoxidans NJ7201_G1323 (cristalzucsd/Achromobacter_xylosoxidans), a genome-scale metabolic model of Achromobacter xylosoxidans: 17 reactions and 16 genes.
The model file names no subsystems; reactions are grouped by the subsystem or pathway that their identifiers have in BiGG, VMH, KEGG or MetaCyc, so a group may be only a fragment of its pathway.

reaction | equation | compartment | EC | gene rule | PMID
Homoserine O-succinyltransferase | L-Homoserine + Succinyl-CoA => O-Succinyl-L-homoserine + CoA | cytoplasm | 2.3.1.46 | - | -
O-succinylhomoserine lyase (L-cysteine) | L-Cysteine + O-Succinyl-L-homoserine => H+ + L-Cystathionine + Succinate | cytoplasm | 2.5.1.48 | fig|85698.285.peg.3813 | -
Cystathionine b-lyase | L-Cystathionine + H2O => Ammonium + Pyruvate + L-Homocysteine | cytoplasm | 4.4.1.8 | fig|85698.285.peg.6025 or fig|85698.285.peg.3135 | -
Methionine synthase | 5-Methyltetrahydrofolate + L-Homocysteine => H+ + L-Methionine + 5,6,7,8-Tetrahydrofolate | cytoplasm | 2.1.1.13 | fig|85698.285.peg.5610 or fig|85698.285.peg.2369 or fig|85698.285.peg.4460 or fig|85698.285.peg.1040 | -
Methionine adenosyltransferase | L-Methionine + ATP + H2O => Phosphate + S-Adenosyl-L-methionine + Diphosphate | cytoplasm | 2.5.1.6 | fig|85698.285.peg.224 | -
Homocysteine S-methyltransferase | S-Adenosyl-L-methionine + L-Homocysteine => H+ + L-Methionine + S-Adenosyl-L-homocysteine | cytoplasm | 2.1.1.10 | fig|85698.285.peg.3324 | -
S-adenosylhomocysteine nucleosidase | S-Adenosyl-L-homocysteine + H2O => S-Ribosyl-L-homocysteine + Adenine | cytoplasm | 3.2.2.9 | - | -
S-ribosylhomocysteine cleavage enzyme | S-Ribosyl-L-homocysteine => 4,5-dihydroxy-2,3-pentanedione + L-Homocysteine | cytoplasm | 4.4.1.21 | - | -
Autoinducer-2 kinase | 4,5-dihydroxy-2,3-pentanedione + ATP => H+ + ADP + (4S)-4-hydroxy-5-phosphonooxypentane-2,3-dione | cytoplasm | - | fig|85698.285.peg.5605 | -
Phospho-AI-2 isomerase | (4S)-4-hydroxy-5-phosphonooxypentane-2,3-dione => 3-hydroxy-5-phosphonooxypentane-2,4-dione | cytoplasm | - | - | -
3-hydroxy-2,4-pentadione 5-phosphate thiolase | 3-hydroxy-5-phosphonooxypentane-2,4-dione + CoA => Dihydroxyacetone phosphate + Acetyl-CoA | cytoplasm | - | - | -
L-amino acid N-acyltransferase | Acetyl-CoA + L-Methionine <=> H+ + N-Acetylmethionine + CoA | cytoplasm | - | fig|85698.285.peg.5037 | -
4,5-dihydroxy-2,3-pentanedione cyclization (spontaneous) | 4,5-dihydroxy-2,3-pentanedione => (2R,4S)-2-methyl-2,4-dihydroxydihydrofuran-3-one | cytoplasm | - | none (spontaneous) | -
(2R,4S)-2-methyl-2,3,3,4-tetrahydroxytetrahydrofuran synthesis (spontaneous) | (2R,4S)-2-methyl-2,4-dihydroxydihydrofuran-3-one + H2O => (2R,4S)-2-methyl-2,3,3,4-tetrahydroxytetrahydrofuran | cytoplasm | - | none (spontaneous) | -
Methionine oxidation 2 (spontaneous) | L-Methionine + Hydrogen peroxide => H2O + L-methionine-R-sulfoxide | cytoplasm | - | fig|85698.285.peg.2641 or fig|85698.285.peg.5616 | -
L-methionine-R-sulfoxide reductase | Reduced thioredoxin + L-methionine-R-sulfoxide => L-Methionine + Oxidized thioredoxin + H2O | cytoplasm | 1.8.4.14 | fig|85698.285.peg.5387 or fig|85698.285.peg.1627 or (fig|85698.285.peg.5387 and fig|85698.285.peg.1627) or fig|85698.285.peg.2635 | -
L-methionine-S-oxide reductase | Reduced thioredoxin + L-Methionine Sulfoxide => L-Methionine + Oxidized thioredoxin + H2O | cytoplasm | 1.8.4.14, 1.8.4.13 | fig|85698.285.peg.5387 or fig|85698.285.peg.1627 or (fig|85698.285.peg.5387 and fig|85698.285.peg.1627) or fig|85698.285.peg.2635 | -

Genes: fig|85698.285.peg.224, fig|85698.285.peg.6025, fig|85698.285.peg.3135, fig|85698.285.peg.3813, fig|85698.285.peg.5610, fig|85698.285.peg.2369, fig|85698.285.peg.4460, fig|85698.285.peg.1040, fig|85698.285.peg.5387, fig|85698.285.peg.1627, fig|85698.285.peg.2635, fig|85698.285.peg.2641, fig|85698.285.peg.5616, fig|85698.285.peg.5605, fig|85698.285.peg.5037, fig|85698.285.peg.3324

Subsystem: Methionine Metabolism